Pathway: Nitrogen cycle - Rufibacter radiotolerans
KEGG pathway ruf01310
Organism: Rufibacter radiotolerans (Prokaryotes > Bacteria > Bacteroidota > Rufibacter)
Genes are placed on KEGG's reference pathway by orthology. The organism may not use every step.
Only part of this genome's gene assignments is listed here.
Class: Pathway map

## Denitrification, nitrate => nitrogen (module M00529, partly present)
(1) Nitrate => Nitrite. Reaction R00798.
(2) Nitrite => Nitric oxide. Nitric oxide + H2O + Ferricytochrome c <=> Nitrite + Ferrocytochrome c + H+ (R00783, EC 1.7.2.1). Catalysed by nitrite reductase (NO-forming): TH63_11770. Alternatively: Nitric oxide + H2O + Oxidized azurin <=> Nitrite + Reduced azurin + H+ (R00785, EC 1.7.2.1). Catalysed by nitrite reductase (NO-forming): TH63_11770.
(3) Nitric oxide => Nitrous oxide. 2 Nitric oxide + 2 Ferrocytochrome c + 2 H+ <=> Nitrous oxide + 2 Ferricytochrome c + H2O (R00294, EC 1.7.2.5). Catalysed by nitric oxide reductase subunit B: TH63_11765.
(4) Nitrous oxide => Nitrogen. Nitrogen + 2 Ferricytochrome c + H2O <=> Nitrous oxide + 2 Ferrocytochrome c + 2 H+ (R02804, EC 1.7.2.4). Catalysed by nitrous-oxide reductase: TH63_11755.
